Lactobacillus reuteri strain 105d (Tjmoutinho/Lactobacillus): Pantothenate and CoA biosynthesis
Organism: Limosilactobacillus reuteri
11 reactions and 7 genes.
The model file names no subsystems; reactions are grouped by the subsystem or pathway that their identifiers have in BiGG, VMH, KEGG or MetaCyc, so a group may be only a fragment of its pathway.

1. ATP:pantothenate 4'-phosphotransferase, EC 2.7.1.33
   ATP + PAN <=> ADP + H+ + 4-phosphopantothenate  (cytosol)
   Genes: 1598_._343_._peg_._328 or 1598_._343_._peg_._328

2. (R)-4'-Phosphopantothenate:L-cysteine ligase, EC 6.3.2.5
   CTP + L-Cysteine + 4-phosphopantothenate => PPi + CMP + 2 H+ + (R)-4'-Phosphopantothenoyl-L-cysteine  (cytosol)
   Genes: 1598_._343_._peg_._2010

3. ATP:pantothenate 4'-phosphotransferase, EC 2.7.1.33
   ATP + N-Pantothenoylcysteine <=> ADP + H+ + (R)-4'-Phosphopantothenoyl-L-cysteine  (cytosol)
   Genes: 1598_._343_._peg_._328

4. N-[(R)-4'-Phosphopantothenoyl]-L-cysteine carboxy-lyase, EC 4.1.1.36
   H+ + (R)-4'-Phosphopantothenoyl-L-cysteine => CO2 + Phosphopantetheine  (cytosol)
   Genes: 1598_._343_._peg_._2010 and 1598_._343_._peg_._2010

5. ATP:pantetheine-4'-phosphate adenylyltransferase, EC 2.7.7.3
   ATP + Phosphopantetheine <=> PPi + Dephospho-CoA  (cytosol)
   Genes: 1598_._343_._peg_._1849

6. ATP:dephospho-CoA 3'-phosphotransferase, EC 2.7.1.24
   ATP + Dephospho-CoA => ADP + CoA + H+  (cytosol)
   Genes: 1598_._343_._peg_._974

7. ATP:pantothenate 4'-phosphotransferase, EC 2.7.1.33, 2.7.1.34
   ATP + Pantetheine <=> ADP + H+ + Phosphopantetheine  (cytosol)
   Genes: 1598_._343_._peg_._328

8. [Acyl-carrier-protein] 4'-pantetheine-phosphohydrolase, EC 3.1.4.14
   2 H+ + Phosphopantetheine + apo-ACP => H2O + ACP  (cytosol)

9. (R)-4'-Phosphopantothenate:L-cysteine ligase, EC 6.3.2.5, 6.3.2.51
   ATP + L-Cysteine + 4-phosphopantothenate => PPi + AMP + 2 H+ + (R)-4'-Phosphopantothenoyl-L-cysteine  (cytosol)
   Genes: 1598_._343_._peg_._2010

10. (R)-Pantoate:NADP+ 2-oxidoreductase, EC 1.1.1.169
   NADP + Pantoate <=> NADPH + H+ + 2-Dehydropantoate  (cytosol)
   Genes: (1598_._343_._peg_._1319 or 1598_._343_._peg_._1738) or (1598_._343_._peg_._1319 or 1598_._343_._peg_._1738)

11. 5,10-Methylenetetrahydrofolate:3-methyl-2-oxobutanoate hydroxymethyltransferase, EC 2.1.2.11
   H2O + 3-Methyl-2-oxobutanoate + 5-10-Methylenetetrahydrofolate <=> Tetrahydrofolate + 2-Dehydropantoate  (cytosol)
   Genes: 1598_._343_._peg_._1008